One subsystem of Path2Models BMID000000141073, a genome-scale metabolic model of Mycobacterium gilvum (strain PYR-GCK): 13 reactions and 7 genes.
The model assigns no subsystems; reactions are grouped by the KEGG pathway of their KEGG reaction, so a group may be only a fragment of its pathway. Arrows are two-way because the pipeline did not curate directions.

1. R07858
   Isorenieratene ⇌ beta-Isorenieratene  (intracellular)
   Genes: Mflv_1844

2. R07857
   all-trans-beta-carotene ⇌ beta-Isorenieratene  (intracellular)
   Genes: Mflv_1844

3. carotenoid beta-end group lyase (decyclizing), EC 5.5.1.-, 5.5.1.19
   neurosporene ⇌ beta-zeacarotene  (intracellular)
   Genes: Mflv_0950

4. carotenoid beta-end group lyase (decyclizing), EC 5.5.1.19
   beta-zeacarotene ⇌ 7,8-Dihydro-beta-carotene  (intracellular)
   Genes: Mflv_0950

5. carotenoid beta-end group lyase (decyclizing), EC 5.5.1.19
   all-trans-beta-carotene ⇌ gamma-carotene  (intracellular)
   Genes: Mflv_0950

6. R07541
   gamma-carotene ⇌ Chlorobactene  (intracellular)
   Genes: Mflv_1844

7. carotenoid beta-end group lyase (decyclizing), EC 5.5.1.19
   lycopene ⇌ gamma-carotene  (intracellular)
   Genes: Mflv_0950

8. carotenoid beta-end group lyase (decyclizing), EC 5.5.1.-, 5.5.1.19
   delta-carotene ⇌ alpha-carotene  (intracellular)
   Genes: Mflv_0950

9. Geranylgeranyl-diphosphate:geranylgeranyl-diphosphate geranylgeranyltransferase, EC 2.5.1.32, 2.5.1.99
   2 Geranylgeranyl diphosphate ⇌ diphosphate(3-) + (1R,2R,3R)-prephytoene diphosphate  (intracellular)
   Genes: Mflv_1846

10. prephytoene diphosphate:geranylgeranyl-diphosphate geranylgeranyltransferase, EC 2.5.1.32
   diphosphate(3-) + 15-cis-phytoene ⇌ (1R,2R,3R)-prephytoene diphosphate  (intracellular)
   Genes: Mflv_1846

11. prephytoene diphosphate:geranylgeranyl-diphosphate geranylgeranyltransferase, EC 2.5.1.32, 2.5.1.99
   diphosphate(3-) + all-trans-phytoene ⇌ (1R,2R,3R)-prephytoene diphosphate  (intracellular)
   Genes: Mflv_1846 or MetaCyc_GHK8_1864_MONOMER

12. farnesyl-diphosphate:farnesyl-diphosphate farnesyltransferase, EC 2.5.1.-, 2.5.1.103, 2.5.1.21, 2.5.1.96
   2 Farnesyl diphosphate ⇌ diphosphate(3-) + presqualene diphosphate  (intracellular)
   Genes: MetaCyc_GHK8_1864_MONOMER

13. torulene:oxygen 4',5'-oxidoreductase (bond-cleaving), EC 1.13.11.59
   dioxygen + torulene ⇌ 3-methylbut-2-enal + 4'-apo-beta-carotenal  (intracellular)
   Genes: MetaCyc_GHK8_1342_MONOMER or MetaCyc_GHK8_1824_MONOMER or MetaCyc_GHK8_2132_MONOMER

Genes: Mflv_1844, Mflv_0950, Mflv_1846, MetaCyc_GHK8_1864_MONOMER, MetaCyc_GHK8_1342_MONOMER, MetaCyc_GHK8_1824_MONOMER, MetaCyc_GHK8_2132_MONOMER

Subsystem: Carotenoid biosynthesis